One subsystem of Staphylococcus aureus subsp. aureus USA300 SEED model (ModelSEED/ProjectNotebooks), a genome-scale metabolic model of Staphylococcus aureus subsp. aureus USA300: 8 reactions and 7 genes.

1. D-Glucose-6-phosphate ketol-isomerase, EC 5.3.1.9
   D-glucose-6-phosphate <-> D-fructose-6-phosphate  (cytosol)
   Genes: peg.943

2. L-Glutamine:D-fructose-6-phosphate aminotransferase (hexose, EC 2.6.1.16
   L-Glutamine + D-fructose-6-phosphate <-> L-Glutamate + D-Glucosamine phosphate  (cytosol)
   Genes: peg.711

3. D-Glucosamine-6-phosphate ketol-isomerase(deaminating), EC 3.5.99.6
   H2O + D-Glucosamine phosphate -> NH3 + D-fructose-6-phosphate  (cytosol)
   Genes: peg.634

4. beta-D-Glucose 6-phosphate ketol-isomerase, EC 5.3.1.9
   beta-D-Glucose 6-phosphate <-> D-fructose-6-phosphate  (cytosol)
   Genes: peg.943

5. D-Glucose-6-phosphate:NADP+ 1-oxoreductase, EC 1.1.1.49
   NADP + D-glucose-6-phosphate <-> NADPH + H+ + 6-phospho-D-glucono-1-5-lactone  (cytosol)
   Genes: peg.2118

6. 6-Phospho-D-glucono-1,5-lactone lactonohydrolase, EC 3.1.1.31
   H2O + 6-phospho-D-glucono-1-5-lactone <-> H+ + 6-Phospho-D-gluconate  (cytosol)
   Genes: peg.1959

7. 6-Phospho-D-gluconate:NADP+ 2-oxidoreductase (decarboxylating), EC 1.1.1.44
   NADP + 6-Phospho-D-gluconate -> NADPH + CO2 + D-Ribulose5-phosphate  (cytosol)
   Genes: peg.2300

8. D-Fructose-1,6-bisphosphate D-glyceraldehyde-3-phosphate-lyase, EC 4.1.2.13
   D-fructose-1,6-bisphosphate <-> Glycerone-phosphate + Glyceraldehyde3-phosphate  (cytosol)
   Genes: peg.1801

Genes: peg.943, peg.2118, peg.1801, peg.711, peg.2300, peg.1959, peg.634

Subsystem: Formaldehyde assimilation: Ribulose monophosphate pathway